A KEGG organism pathway
Organism: Haemophilus influenzae 86-028NP (nontypeable) (Prokaryotes > Bacteria > other Gammaproteobacteria > Haemophilus)
Genes are placed on KEGG's reference pathway by orthology. The organism may not use every step.

Reaction sequence 1 (genes listed for only part of it):
1. Chorismate <=> Isochorismate (R01717, EC 5.4.4.2). Catalysed by menaquinone-specific isochorismate synthase: menF (NTHI0393).
2. Isochorismate => 2-Succinyl-5-enolpyruvyl-6-hydroxy-3-cyclohexene-1-carboxylate. Isochorismate + 2-Oxoglutarate <=> 2-Succinyl-5-enolpyruvyl-6-hydroxy-3-cyclohexene-1-carboxylate + CO2 (R08165, EC 2.2.1.9). Catalysed by 2-succinyl-5-enolpyruvyl-6-hydroxy-3-cyclohexene-1-carboxylate synthase: menD (NTHI0392).
3. 2-Succinyl-5-enolpyruvyl-6-hydroxy-3-cyclohexene-1-carboxylate => (1R,6R)-6-Hydroxy-2-succinylcyclohexa-2,4-diene-1-carboxylate. 2-Succinyl-5-enolpyruvyl-6-hydroxy-3-cyclohexene-1-carboxylate <=> (1R,6R)-6-Hydroxy-2-succinylcyclohexa-2,4-diene-1-carboxylate + Pyruvate (R08166, EC 4.2.99.20). Catalysed by 2-succinyl-6-hydroxy-2,4-cyclohexadiene-1-carboxylate synthase: NTHI0391.
4. (1R,6R)-6-Hydroxy-2-succinylcyclohexa-2,4-diene-1-carboxylate => 2-Succinylbenzoate. 2-Succinylbenzoate + H2O <=> (1R,6R)-6-Hydroxy-2-succinylcyclohexa-2,4-diene-1-carboxylate (R04031, EC 4.2.1.113). Catalysed by o-succinylbenzoate synthase: menC (NTHI1142).
5. 2-Succinylbenzoate => 2-Succinylbenzoyl-CoA. ATP + 2-Succinylbenzoate + CoA <=> AMP + Diphosphate + 2-Succinylbenzoyl-CoA (R04030, EC 6.2.1.26). Catalysed by o-succinylbenzoate---CoA ligase: menE (NTHI0290).
6. 2-Succinylbenzoyl-CoA <=> 1,4-Dihydroxy-2-naphthoyl-CoA. 2-Succinylbenzoyl-CoA <=> 1,4-Dihydroxy-2-naphthoyl-CoA + H2O (R07263, EC 4.1.3.36). Catalysed by naphthoate synthase: menB (NTHI1141).
7. 1,4-Dihydroxy-2-naphthoyl-CoA => 1,4-Dihydroxy-2-naphthoate. 1,4-Dihydroxy-2-naphthoyl-CoA + H2O <=> 1,4-Dihydroxy-2-naphthoate + CoA (R07262, EC 3.1.2.28). Catalysed by 1,4-dihydroxy-2-naphthoyl-CoA hydrolase: NTHI1330.
8. 1,4-Dihydroxy-2-naphthoate + all-trans-Polyprenyl diphosphate => Demethylmenaquinol. all-trans-Polyprenyl diphosphate + 1,4-Dihydroxy-2-naphthoate <=> Demethylmenaquinol + Diphosphate + CO2 (R10757, EC 2.5.1.74). Catalysed by 1,4-dihydroxy-2-naphthoate polyprenyltransferase: menA (NTHI0637).
9. Demethylmenaquinol => Menaquinol. Reaction R09736. No gene is listed for this step.

Further reactions:
  Phylloquinone => Phylloquinol. Phylloquinone + NADH + H+ <=> Phylloquinol + NAD+ (R03816, EC 1.6.5.2). Catalysed by NAD(P)H dehydrogenase (quinone): NTHI1590.
  Menaquinone => Menaquinol. Menaquinone + H+ + NADH <=> Menaquinol + NAD+ (R02964, EC 1.6.5.2). Catalysed by NAD(P)H dehydrogenase (quinone): NTHI1590.

This pathway is Ubiquinone and other terpenoid-quinone biosynthesis - Haemophilus influenzae 86-028NP (nontypeable).
KEGG pathway hit00130
Class: Metabolism > Metabolism of cofactors and vitamins
